1261065.4 (emmamglass/bacterialvaginosis_interactions): Citrate cycle (TCA cycle)
Organism: Gardnerella vaginalis JCP8070
3 reactions and 3 genes.
The model file names no subsystems; reactions are grouped by the subsystem or pathway that their identifiers have in BiGG, VMH, KEGG or MetaCyc, so a group may be only a fragment of its pathway.
The model names genes by KEGG entries, such as gvg:HMPREF0421_20564. These are probably homologs, not this organism's own genes.

reaction | equation | compartment | EC | gene rule | PMID
Complex_II | Succinate + Q ⇌ Fumarate + QH2 | cytosol | 1.3.5.1 | gvg:HMPREF0421_20564 or gvg:HMPREF0421_20964 | -
Fumarate Hydratase | L-Malate ⇌ H2O + Fumarate | cytosol | 4.2.1.2 | ccv:CCV52592_0433 | -
Acetyl-Coa:Oxaloacetate C-Acetyltransferase [(Pro-S)-Carboxymethyl-Forming, Adp-Phosphorylating] | Citrate + ATP + CoA ⇌ ADP + Phosphate + Acetyl-CoA + Oxaloacetate | cytosol | 2.3.3.8 | - | -

Genes: gvg:HMPREF0421_20564, gvg:HMPREF0421_20964, ccv:CCV52592_0433